# Cardiolipin Biosynthesis CL(16:0/18:4(6Z,9Z,12Z,15Z)/22:5(4Z,7Z,10Z,13Z,16Z)/16:0) (SMP0243807)

Organism: Homo sapiens
Category: Metabolite Pathway / Metabolic

## Summary
Cardiolipin (CL) is an important component of the inner mitochondrial membrane where it constitutes about 20% of the total lipid composition. It is essential for the optimal function of numerous enzymes that are involved in mitochondrial energy metabolism (Wikipedia). Cardiolipin biosynthesis occurs mainly in the mitochondria, but there also exists an alternative synthesis route for CDP-diacylglycerol that takes place in the endoplasmic reticulum. This second route may supplement this pathway. All membrane-localized enzymes are coloured dark green in the image. First, dihydroxyacetone phosphate (or glycerone phosphate) from glycolysis is used by the cytosolic enzyme glycerol-3-phosphate dehydrogenase [NAD(+)] to synthesize sn-glycerol 3-phosphate. Second, the mitochondrial outer membrane enzyme glycerol-3-phosphate acyltransferase esterifies an acyl-group to the sn-1 position of sn-glycerol 3-phosphate to form 1-acyl-sn-glycerol 3-phosphate (lysophosphatidic acid or LPA). Third, the enzyme 1-acyl-sn-glycerol-3-phosphate acyltransferase converts LPA into phosphatidic acid (PA or 1,2-diacyl-sn-glycerol 3-phosphate) by esterifying an acyl-group to the sn-2 position of the glycerol backbone. PA is then transferred to the inner mitochondrial membrane to continue cardiolipin synthesis. Fourth, magnesium-dependent phosphatidate cytidylyltransferase catalyzes the conversion of PA into CDP-diacylglycerol. Fifth, CDP-diacylglycerol--glycerol-3-phosphate 3-phosphatidyltransferase synthesizes phosphatidylglycerophosphate (PGP). Sixth, phosphatidylglycerophosphatase and protein-tyrosine phosphatase dephosphorylates PGP to form phosphatidylglycerol (PG). Last, cardiolipin synthase catalyzes the synthesis of cardiolipin by transferring a phosphatidyl group from a second CDP-diacylglycerol to PG. It requires a divalent metal cation cofactor.

## Proteins
Glycerol-3-phosphate dehydrogenase [NAD(+)], cytoplasmic (GPD1, P21695); 1-Acyl-sn-glycerol-3-phosphate acyltransferase epsilon (AGPAT5, Q9NUQ2); Phosphatidate cytidylyltransferase 2 (CDS2, O95674); CDP-diacylglycerol--glycerol-3-phosphate 3-phosphatidyltransferase, mitochondrial (PGS1, Q32NB8); Phosphatidylglycerophosphatase and protein-tyrosine phosphatase 1 (PTPMT1, Q8WUK0); Cardiolipin synthase (CRLS1, Q9UJA2); Glycerol-3-phosphate acyltransferase

## Genes in the diagram
GPAM

## Metabolites
CDP-DG(22:5(4Z,7Z,10Z,13Z,16Z)/16:0); Coenzyme A; Cytidine monophosphate; Cytidine triphosphate; Dihydroxyacetone phosphate; Glycerol 3-phosphate; Hydrogen Ion; LysoPA(16:0/0:0); NAD; NADH; PA(16:0/18:4(6Z,9Z,12Z,15Z)); PG(16:0/16:0); Phosphate; Pyrophosphate; Stearidonoyl-CoA; Water

## Reactions among these elements
1. Dihydroxyacetone phosphate + NADH => Glycerol 3-phosphate + NAD; enzyme: Glycerol-3-phosphate dehydrogenase [NAD(+)], cytoplasmic (GPD1)
2. LysoPA(16:0/0:0) + Stearidonoyl-CoA => Coenzyme A + PA(16:0/18:4(6Z,9Z,12Z,15Z)); enzyme: 1-Acyl-sn-glycerol-3-phosphate acyltransferase epsilon

## References
PMID 16678169, PMID 21173190, PMID 22409430, PMID 18238778, PMID 24549054, PMID 7772607, PMID 14702039, PMID 17974005